Glycerophospholipid metabolism in Desulfovibrio desulfuricans subsp. desulfuricans DSM 642 (part 1 of 2)
Subsystem of AGORA 1.03 Desulfovibrio desulfuricans subsp. desulfuricans DSM 642, a genome-scale metabolic model of Desulfovibrio desulfuricans subsp. desulfuricans DSM 642. It holds 184 reactions and 22 genes.

1. S-adenosylhomocysteine nucleosidase (AHCYSNS), EC 3.2.2.9
   S-Adenosyl-L-homocysteine + H2O -> Adenine + S-Ribosyl-L-homocysteine  (cytosol)

2. 14-methyl-hexa-decanoyl-ACP[acyl-carrier-protein] transferase (AIHPDCOATA)
   14-methyl-hexa-decanoyl-ACP + CoA <-> acyl carrier protein + fa12coa,Anteiso-C17:0 CoA Anteisoheptadecanoyl-CoA  (cytosol)
   Genes: g.207114.CDS.66 or g.207114.CDS.793 or g.207114.CDS.321

3. 2-methylbutanoyl-CoA[acyl-carrier-protein] transferase (2MBCOATA)
   2-methylbutanoyl-CoA(4-) + acyl carrier protein <-> 2-methylbutanoyl-ACP,2-methylbutyryl-ACP + CoA  (cytosol)
   Genes: g.207114.CDS.321 or g.207114.CDS.793 or g.207114.CDS.66

4. 12-methyl-tetra-decanoyl-ACP[acyl-carrier-protein] transferase (AIPDCOATA)
   12-methyl-tetra-decanoyl-ACP + CoA <-> acyl carrier protein + fa4coa,Anteiso-C15:0 CoA Anteisopentadecanoyl-CoA  (cytosol)
   Genes: g.207114.CDS.793 or g.207114.CDS.321 or g.207114.CDS.66

5. 2-methylpropionyl-CoA[acyl-carrier-protein] transferase (IBCOATA)
   acyl carrier protein + isobutyryl-CoA(4-) <-> 2-methylpropionyl-ACP,isobutyryl-ACP + CoA  (cytosol)
   Genes: g.207114.CDS.66 or g.207114.CDS.793 or g.207114.CDS.321

6. 14-methyl-pentadecanoyl-ACP[acyl-carrier-protein] transferase (IHDCOATA)
   14-methyl-pentadecanoyl-ACP + CoA <-> acyl carrier protein + fa6coa,Iso-C16:0 CoA Isohexadecanoyl-CoA  (cytosol)
   Genes: g.207114.CDS.66 or g.207114.CDS.793 or g.207114.CDS.321

7. 15-methyl-hexa-decanoyl-ACP[acyl-carrier-protein] transferase (IHPDCOATA)
   15-methyl-hexa-decanoyl-ACP + CoA <-> acyl carrier protein + fa11coa, Iso-C17:0 CoA Isoheptadecanoyl-CoA  (cytosol)
   Genes: g.207114.CDS.793 or g.207114.CDS.321 or g.207114.CDS.66

8. 13-methyl-tetra-decanoyl-ACP[acyl-carrier-protein] transferase (IPDCOATA)
   13-methyl-tetra-decanoyl-ACP + CoA <-> acyl carrier protein + fa3coa,Iso-C15:0 CoA Isopentadecanoyl-CoA  (cytosol)
   Genes: g.207114.CDS.793 or g.207114.CDS.321 or g.207114.CDS.66

9. 12-methyl-tridecanoyl-ACP[acyl-carrier-protein] transferase (ITDCOATA)
   12-methyl-tridecanoyl-ACP + CoA <-> acyl carrier protein + fa1coa,Iso-C14:0 CoA Isotetradecanoyl-CoA  (cytosol)
   Genes: g.207114.CDS.66 or g.207114.CDS.793 or g.207114.CDS.321

10. 3-methylbutanoyl-CoA[acyl-carrier-protein] transferase (IVCOATA)
   acyl carrier protein + Isovaleryl-CoA <-> 3-methylbutanoyl-ACP,isovaleryl-ACP + CoA  (cytosol)
   Genes: g.207114.CDS.66 or g.207114.CDS.321 or g.207114.CDS.793

11. hexadecanoyl-ACP[acyl-carrier-protein] transferase (PMTCOATA)
   CoA + Palmitoyl-ACP (n-C16:0ACP) <-> acyl carrier protein + Palmitoyl-CoA (n-C16:0CoA)  (cytosol)
   Genes: g.207114.CDS.66 or g.207114.CDS.793 or g.207114.CDS.321

12. stearyl-ACP[acyl-carrier-protein] transferase (STCOATA)
   CoA + Octadecanoyl-ACP (n-C18:0ACP) <-> acyl carrier protein + Stearoyl-CoA (n-C18:0CoA)  (cytosol)
   Genes: g.207114.CDS.321 or g.207114.CDS.793 or g.207114.CDS.66

13. tetradecanoyl-ACP[acyl-carrier-protein] transferase (TDCOATA)
   CoA + Myristoyl-ACP (n-C14:0ACP) <-> acyl carrier protein + Tetradecanoyl-CoA (n-C14:0CoA)  (cytosol)
   Genes: g.207114.CDS.321 or g.207114.CDS.793 or g.207114.CDS.66

14. myristoyl-1-acylglycerol-3-phosphate O-acyltransferase (ACOAAGPAT140)
   1-tetradecanoyl-sn-glycerol 3-phosphate + Tetradecanoyl-CoA (n-C14:0CoA) -> CoA + 1,2-ditetradecanoyl-sn-glycerol 3-phosphate  (cytosol)
   Genes: g.207114.CDS.1432 or g.207114.CDS.2372

15. CDP-diacylglycerol synthetase (n-C14:0) (DASYN140), EC 2.7.7.41
   CTP + H+ + 1,2-ditetradecanoyl-sn-glycerol 3-phosphate -> CDP-1,2-ditetradecanoylglycerol + Diphosphate  (cytosol)
   Genes: g.207114.CDS.313

16. Phosphatidylglycerol synthase (n-C14:0) (PGSA140)
   CDP-1,2-ditetradecanoylglycerol + Glycerol 3-phosphate -> CMP + H+ + Phosphatidylglycerophosphate (ditetradecanoyl, n-C14:0)  (cytosol)
   Genes: g.207114.CDS.1518

17. phosphatidylglycerol phosphate phosphatase (n-C14:0) (PGPP140)
   H2O + Phosphatidylglycerophosphate (ditetradecanoyl, n-C14:0) -> Phosphatidylglycerol (ditetradecanoyl, n-C14:0) + phosphate  (cytosol)
   Genes: g.207114.CDS.1977

18. myristoyl-cardiolipin synthase (CLPNS140)
   2 Phosphatidylglycerol (ditetradecanoyl, n-C14:0) <-> cardiolipin (tetratetradecanoyl, n-C14:0) + Glycerol  (cytosol)
   Genes: g.207114.CDS.1008

19. palmitoyl-cardiolipin synthase (CLPNS160)
   2 Phosphatidylglycerol (dihexadecanoyl, n-C16:0) <-> cardiolipin (tetrahexadecanoyl, n-C16:0) + Glycerol  (cytosol)
   Genes: g.207114.CDS.1008

20. stearoyl-cardiolipin synthase (CLPNS180)
   2 Phosphatidylglycerol (dioctadecanoyl, n-C18:0) <-> cardiolipin (tetraoctadecanoyl, n-C18:0) + Glycerol  (cytosol)
   Genes: g.207114.CDS.1008

21. anteisopentadecanoyl-cardiolipin synthase (CLPNSAI15)
   2 Phosphatidylglycerol (12-methyl-tetradecanoyl, anteiso-C15) <-> cardiolipin (12-methyl-tetradecanoyl, anteiso-C15) + Glycerol  (cytosol)
   Genes: g.207114.CDS.1008

22. anteisoheptadecanoyl-cardiolipin synthase (CLPNSAI17)
   2 Phosphatidylglycerol (14-methyl-hexadecanoyl, anteiso-C17) <-> cardiolipin (14-methyl-hexadecanoyl, anteiso-C17) + Glycerol  (cytosol)
   Genes: g.207114.CDS.1008

23. isotetradecanoyl-cardiolipin synthase (CLPNSI14)
   2 Phosphatidylglycerol (12-methyltridecanoyl, iso-C14) <-> cardiolipin (12-methyl-tridecanoyl, iso-C14) + Glycerol  (cytosol)
   Genes: g.207114.CDS.1008

24. isopentadecanoyl-cardiolipin synthase (CLPNSI15)
   2 Phosphatidylglycerol (13-methyltetradecanoyl, iso-C15) <-> cardiolipin (13-methyl-tetradecanoyl, iso-C15) + Glycerol  (cytosol)
   Genes: g.207114.CDS.1008

25. isohexadecanoyl-cardiolipin synthase (CLPNSI16)
   2 Phosphatidylglycerol (14-methylpentadecanoyl, iso-C16) <-> cardiolipin (14-methyl-pentadecanoyl, iso-C16) + Glycerol  (cytosol)
   Genes: g.207114.CDS.1008

26. isoheptadecanoyl-cardiolipin synthase (CLPNSI17)
   2 Phosphatidylglycerol (15-methyl-hexadecanoyl, iso-C17) <-> cardiolipin (15-methyl-hexadecanoyl, iso-C17) + Glycerol  (cytosol)
   Genes: g.207114.CDS.1008

27. Glycerol dehydrogenase (GLYCDx), EC 1.1.1.6
   Glycerol + NAD+ -> glycerone + H+ + NADH  (cytosol)
   Genes: g.207114.CDS.335 or g.207114.CDS.335

28. Glycerol Kinase (GLYK), EC 2.7.1.30
   ATP + Glycerol -> ADP + Glycerol 3-phosphate + H+  (cytosol)
   Genes: g.207114.CDS.3060

29. glycerol-3-phosphate acyltransferase (C12:0) (G3PAT120), EC 2.3.1.15
   Dodecanoyl-ACP (n-C12:0ACP) + Glycerol 3-phosphate -> 1-acyl-sn-glycerol 3-phosphate(2-) + acyl carrier protein  (cytosol)
   Genes: g.207114.CDS.2106 and g.207114.CDS.1281

30. 1-tetradecanoyl-sn-glycerol 3-phosphate O-acyltransferase (n-C12:0) (AGPAT120), EC 2.3.1.51
   1-acyl-sn-glycerol 3-phosphate(2-) + Dodecanoyl-ACP (n-C12:0ACP) -> acyl carrier protein + 1,2-didodecanoyl-sn-glycerol 3-phosphate  (cytosol)
   Genes: g.207114.CDS.1432 or g.207114.CDS.2372

31. CDP-diacylglycerol synthetase (n-C12:0) (DASYN120), EC 2.7.7.41
   CTP + H+ + 1,2-didodecanoyl-sn-glycerol 3-phosphate -> CDP-1,2-didodecanoylglycerol + Diphosphate  (cytosol)
   Genes: g.207114.CDS.313

32. Phosphatidylglycerol synthase (n-C12:0) (PGSA120), EC 2.7.8.5
   CDP-1,2-didodecanoylglycerol + Glycerol 3-phosphate -> CMP + H+ + Phosphatidylglycerophosphate (didodecanoyl, n-C12:0)  (cytosol)
   Genes: g.207114.CDS.1518

33. phosphatidylglycerol phosphate phosphatase (n-C14:0) (PGPP120), EC 3.1.3.27
   H2O + Phosphatidylglycerophosphate (didodecanoyl, n-C12:0) -> Phosphatidylglycerol (didodecanoyl, n-C12:0) + phosphate  (cytosol)
   Genes: g.207114.CDS.1977

34. Phosphatidylserine syntase (n-C12:0) (PSSA120), EC 2.7.8.8
   CDP-1,2-didodecanoylglycerol + L-serine -> CMP + H+ + phosphatidylserine (didodecanoyl, n-C12:0)  (cytosol)
   Genes: g.207114.CDS.2048

35. Phosphatidylserine decarboxylase (n-C12:0) (PSD120), EC 4.1.1.65
   H+ + phosphatidylserine (didodecanoyl, n-C12:0) -> CO2 + phosphatidylethanolamine (didodecanoyl, n-C12:0)  (cytosol)
   Genes: g.207114.CDS.2858

36. Lysophospholipase L1 (2-acylglycerophosphotidate, n-C12:0) (LPLIPAL1A120)
   1-acyl-sn-glycerol 3-phosphate(2-) + H2O -> laurate + Glycerol 3-phosphate + H+  (cytosol)
   Genes: g.207114.CDS.2852

37. glycerol-3-phosphate acyltransferase (C14:0) (G3PAT140), EC 2.3.1.15
   Glycerol 3-phosphate + Myristoyl-ACP (n-C14:0ACP) -> 1-tetradecanoyl-sn-glycerol 3-phosphate + acyl carrier protein  (cytosol)
   Genes: g.207114.CDS.1281 and g.207114.CDS.2106

38. 1-tetradecanoyl-sn-glycerol 3-phosphate O-acyltransferase (n-C14:0) (AGPAT140), EC 2.3.1.51
   1-tetradecanoyl-sn-glycerol 3-phosphate + Myristoyl-ACP (n-C14:0ACP) -> acyl carrier protein + 1,2-ditetradecanoyl-sn-glycerol 3-phosphate  (cytosol)
   Genes: g.207114.CDS.2372 or g.207114.CDS.1432

39. Lysophospholipase L1 (2-acylglycerophosphotidate, n-C14:0) (LPLIPAL1A140)
   1-tetradecanoyl-sn-glycerol 3-phosphate + H2O -> Glycerol 3-phosphate + H+ + tetradecanoate (n-C14:0)  (cytosol)
   Genes: g.207114.CDS.2852

40. glycerol-3-phosphate acyltransferase (C14:1) (G3PAT141), EC 2.3.1.15
   Glycerol 3-phosphate + cis-tetradec-7-enoyl-[acyl-carrier protein] (n-C14:1) -> 1-tetradec-7-enoyl-sn-glycerol 3-phosphate + acyl carrier protein  (cytosol)
   Genes: g.207114.CDS.1281 and g.207114.CDS.2106

41. 1-tetradec-7-enoyl-sn-glycerol 3-phosphate O-acyltransferase (n-C14:1) (AGPAT141), EC 2.3.1.51
   1-tetradec-7-enoyl-sn-glycerol 3-phosphate + cis-tetradec-7-enoyl-[acyl-carrier protein] (n-C14:1) -> acyl carrier protein + 1,2-ditetradec-7-enoyl-sn-glycerol 3-phosphate  (cytosol)
   Genes: g.207114.CDS.1432 or g.207114.CDS.2372

42. CDP-diacylglycerol synthetase (n-C14:1) (DASYN141), EC 2.7.7.41
   CTP + H+ + 1,2-ditetradec-7-enoyl-sn-glycerol 3-phosphate -> CDP-1,2-ditetradec-7-enoylglycerol + Diphosphate  (cytosol)
   Genes: g.207114.CDS.313

43. Phosphatidylglycerol synthase (n-C14:1) (PGSA141)
   CDP-1,2-ditetradec-7-enoylglycerol + Glycerol 3-phosphate -> CMP + H+ + Phosphatidylglycerophosphate (ditetradec-7-enoyl, n-C14:1)  (cytosol)
   Genes: g.207114.CDS.1518

44. phosphatidylglycerol phosphate phosphatase (n-C14:1) (PGPP141)
   H2O + Phosphatidylglycerophosphate (ditetradec-7-enoyl, n-C14:1) -> Phosphatidylglycerol (ditetradec-7-enoyl, n-C14:1) + phosphate  (cytosol)
   Genes: g.207114.CDS.1977

45. Phosphatidylserine syntase (n-C14:1) (PSSA141)
   CDP-1,2-ditetradec-7-enoylglycerol + L-serine -> CMP + H+ + phosphatidylserine (ditetradec-7-enoyl, n-C14:1)  (cytosol)
   Genes: g.207114.CDS.2048

46. Phosphatidylserine decarboxylase (n-C14:1) (PSD141)
   H+ + phosphatidylserine (ditetradec-7-enoyl, n-C14:1) -> CO2 + phosphatidylethanolamine (ditetradec-7-enoyl, n-C14:1)  (cytosol)
   Genes: g.207114.CDS.2858

47. Lysophospholipase L1 (2-acylglycerophosphotidate, n-C14:1) (LPLIPAL1A141)
   1-tetradec-7-enoyl-sn-glycerol 3-phosphate + H2O -> Glycerol 3-phosphate + H+ + tetradecenoate (n-C14:1)  (cytosol)
   Genes: g.207114.CDS.2852

48. glycerol-3-phosphate acyltransferase (C16:0) (G3PAT160), EC 2.3.1.15
   Glycerol 3-phosphate + Palmitoyl-ACP (n-C16:0ACP) -> 1-hexadecanoyl-sn-glycerol 3-phosphate + acyl carrier protein  (cytosol)
   Genes: g.207114.CDS.2106 and g.207114.CDS.1281

49. palmitoyl-1-acylglycerol-3-phosphate O-acyltransferase (ACOAAGPAT160)
   1-hexadecanoyl-sn-glycerol 3-phosphate + Palmitoyl-CoA (n-C16:0CoA) -> CoA + 1,2-dihexadecanoyl-sn-glycerol 3-phosphate  (cytosol)
   Genes: g.207114.CDS.1432 or g.207114.CDS.2372

50. CDP-diacylglycerol synthetase (n-C16:0) (DASYN160), EC 2.7.7.41
   CTP + H+ + 1,2-dihexadecanoyl-sn-glycerol 3-phosphate -> CDP-1,2-dihexadecanoylglycerol + Diphosphate  (cytosol)
   Genes: g.207114.CDS.313

51. Phosphatidylglycerol synthase (n-C16:0) (PGSA160), EC 2.7.8.5
   CDP-1,2-dihexadecanoylglycerol + Glycerol 3-phosphate -> CMP + H+ + Phosphatidylglycerophosphate (dihexadecanoyl, n-C16:0)  (cytosol)
   Genes: g.207114.CDS.1518

52. phosphatidylglycerol phosphate phosphatase (n-C16:0) (PGPP160), EC 3.1.3.27
   H2O + Phosphatidylglycerophosphate (dihexadecanoyl, n-C16:0) -> Phosphatidylglycerol (dihexadecanoyl, n-C16:0) + phosphate  (cytosol)
   Genes: g.207114.CDS.1977

53. Phosphatidylserine syntase (n-C16:0) (PSSA160), EC 2.7.8.8
   CDP-1,2-dihexadecanoylglycerol + L-serine -> CMP + H+ + phosphatidylserine (dihexadecanoyl, n-C16:0)  (cytosol)
   Genes: g.207114.CDS.2048

54. Phosphatidylserine decarboxylase (n-C16:0) (PSD160), EC 4.1.1.65
   H+ + phosphatidylserine (dihexadecanoyl, n-C16:0) -> CO2 + phosphatidylethanolamine (dihexadecanoyl, n-C16:0)  (cytosol)
   Genes: g.207114.CDS.2858

55. 1-hexadecanoyl-sn-glycerol 3-phosphate O-acyltransferase (n-C16:0) (AGPAT160), EC 2.3.1.51
   1-hexadecanoyl-sn-glycerol 3-phosphate + Palmitoyl-ACP (n-C16:0ACP) -> acyl carrier protein + 1,2-dihexadecanoyl-sn-glycerol 3-phosphate  (cytosol)
   Genes: g.207114.CDS.1432 or g.207114.CDS.2372

56. Lysophospholipase L1 (2-acylglycerophosphotidate, n-C16:0) (LPLIPAL1A160)
   1-hexadecanoyl-sn-glycerol 3-phosphate + H2O -> Glycerol 3-phosphate + H+ + Hexadecanoate (n-C16:0)  (cytosol)
   Genes: g.207114.CDS.2852

57. glycerol-3-phosphate acyltransferase (C16:1) (G3PAT161), EC 2.3.1.15
   Glycerol 3-phosphate + cis-hexadec-9-enoyl-[acyl-carrier protein] (n-C16:1) -> 1-hexadec-9-enoyl-sn-glycerol 3-phosphate + acyl carrier protein  (cytosol)
   Genes: g.207114.CDS.2106 and g.207114.CDS.1281

58. 1-hexadec-7-enoyl-sn-glycerol 3-phosphate O-acyltransferase (n-C16:1) (AGPAT161), EC 2.3.1.51
   1-hexadec-9-enoyl-sn-glycerol 3-phosphate + cis-hexadec-9-enoyl-[acyl-carrier protein] (n-C16:1) -> acyl carrier protein + 1,2-dihexadec-9-enoyl-sn-glycerol 3-phosphate  (cytosol)
   Genes: g.207114.CDS.2372 or g.207114.CDS.1432

59. CDP-diacylglycerol synthetase (n-C16:1) (DASYN161), EC 2.7.7.41
   CTP + H+ + 1,2-dihexadec-9-enoyl-sn-glycerol 3-phosphate -> CDP-1,2-dihexadec-9-enoylglycerol + Diphosphate  (cytosol)
   Genes: g.207114.CDS.313

60. Phosphatidylglycerol synthase (n-C16:1) (PGSA161), EC 2.7.8.5
   CDP-1,2-dihexadec-9-enoylglycerol + Glycerol 3-phosphate -> CMP + H+ + Phosphatidylglycerophosphate (dihexadec-9-enoyl, n-C16:1)  (cytosol)
   Genes: g.207114.CDS.1518

61. phosphatidylglycerol phosphate phosphatase (n-C16:1) (PGPP161), EC 3.1.3.27
   H2O + Phosphatidylglycerophosphate (dihexadec-9-enoyl, n-C16:1) -> Phosphatidylglycerol (dihexadec-9-enoyl, n-C16:1) + phosphate  (cytosol)
   Genes: g.207114.CDS.1977

62. Phosphatidylserine syntase (n-C16:1) (PSSA161), EC 2.7.8.8
   CDP-1,2-dihexadec-9-enoylglycerol + L-serine -> CMP + H+ + phosphatidylserine (dihexadec-9-enoyl, n-C16:1)  (cytosol)
   Genes: g.207114.CDS.2048

63. Phosphatidylserine decarboxylase (n-C16:1) (PSD161), EC 4.1.1.65
   H+ + phosphatidylserine (dihexadec-9-enoyl, n-C16:1) -> CO2 + phosphatidylethanolamine (dihexadec-9enoyl, n-C16:1)  (cytosol)
   Genes: g.207114.CDS.2858

64. Lysophospholipase L1 (2-acylglycerophosphotidate, n-C16:1) (LPLIPAL1A161)
   1-hexadec-9-enoyl-sn-glycerol 3-phosphate + H2O -> Glycerol 3-phosphate + H+ + Hexadecenoate (n-C16:1)  (cytosol)
   Genes: g.207114.CDS.2852

65. glycerol-3-phosphate acyltransferase (C18:0) (G3PAT180), EC 2.3.1.15
   Glycerol 3-phosphate + Octadecanoyl-ACP (n-C18:0ACP) -> 1-octadecanoyl-sn-glycerol 3-phosphate + acyl carrier protein  (cytosol)
   Genes: g.207114.CDS.1281 and g.207114.CDS.2106

66. stearoyl-1-acylglycerol-3-phosphate O-acyltransferase (ACOAAGPAT180)
   1-octadecanoyl-sn-glycerol 3-phosphate + Stearoyl-CoA (n-C18:0CoA) -> CoA + 1,2-dioctadecanoyl-sn-glycerol 3-phosphate  (cytosol)
   Genes: g.207114.CDS.2372 or g.207114.CDS.1432

67. CDP-diacylglycerol synthetase (n-C18:0) (DASYN180), EC 2.7.7.41
   CTP + H+ + 1,2-dioctadecanoyl-sn-glycerol 3-phosphate -> CDP-1,2-dioctadecanoylglycerol + Diphosphate  (cytosol)
   Genes: g.207114.CDS.313

68. Phosphatidylglycerol synthase (n-C18:0) (PGSA180), EC 2.7.8.5
   CDP-1,2-dioctadecanoylglycerol + Glycerol 3-phosphate -> CMP + H+ + Phosphatidylglycerophosphate (dioctadecanoyl, n-C18:0)  (cytosol)
   Genes: g.207114.CDS.1518

69. phosphatidylglycerol phosphate phosphatase (n-C18:0) (PGPP180), EC 3.1.3.27
   H2O + Phosphatidylglycerophosphate (dioctadecanoyl, n-C18:0) -> Phosphatidylglycerol (dioctadecanoyl, n-C18:0) + phosphate  (cytosol)
   Genes: g.207114.CDS.1977

70. Phosphatidylserine syntase (n-C18:0) (PSSA180), EC 2.7.8.8
   CDP-1,2-dioctadecanoylglycerol + L-serine -> CMP + H+ + phosphatidylserine (dioctadecanoyl, n-C18:0)  (cytosol)
   Genes: g.207114.CDS.2048

71. Phosphatidylserine decarboxylase (n-C18:0) (PSD180), EC 4.1.1.65
   H+ + phosphatidylserine (dioctadecanoyl, n-C18:0) -> CO2 + phosphatidylethanolamine (dioctadecanoyl, n-C18:0)  (cytosol)
   Genes: g.207114.CDS.2858

72. Phosphatidate phosphatase (n-C18:0) (PAPA180)
   H2O + 1,2-dioctadecanoyl-sn-glycerol 3-phosphate -> 1,2-Diacyl-sn-glycerol (dioctadecanoyl, n-C18:0) + phosphate  (cytosol)

73. diacylglycerol kinase (n-C18:0) (DAGK180)
   1,2-Diacyl-sn-glycerol (dioctadecanoyl, n-C18:0) + ATP -> ADP + H+ + 1,2-dioctadecanoyl-sn-glycerol 3-phosphate  (cytosol)
   Genes: g.207114.CDS.2285

74. 1-octadecanoyl-sn-glycerol 3-phosphate O-acyltransferase (n-C18:0) (AGPAT180), EC 2.3.1.51
   1-octadecanoyl-sn-glycerol 3-phosphate + Octadecanoyl-ACP (n-C18:0ACP) -> acyl carrier protein + 1,2-dioctadecanoyl-sn-glycerol 3-phosphate  (cytosol)
   Genes: g.207114.CDS.2372 or g.207114.CDS.1432

75. Lysophospholipase L1 (2-acylglycerophosphotidate, n-C18:0) (LPLIPAL1A180)
   1-octadecanoyl-sn-glycerol 3-phosphate + H2O -> Glycerol 3-phosphate + H+ + octadecanoate (n-C18:0)  (cytosol)
   Genes: g.207114.CDS.2852

76. glycerol-3-phosphate acyltransferase (C18:1) (G3PAT181), EC 2.3.1.15
   Glycerol 3-phosphate + cis-octadec-11-enoyl-[acyl-carrier protein] (n-C18:1) -> 1-octadec-11-enoyl-sn-glycerol 3-phosphate + acyl carrier protein  (cytosol)
   Genes: g.207114.CDS.1281 and g.207114.CDS.2106

77. 1-octadec-7-enoyl-sn-glycerol 3-phosphate O-acyltransferase (n-C18:1) (AGPAT181), EC 2.3.1.51
   1-octadec-11-enoyl-sn-glycerol 3-phosphate + cis-octadec-11-enoyl-[acyl-carrier protein] (n-C18:1) -> acyl carrier protein + 1,2-dioctadec-11-enoyl-sn-glycerol 3-phosphate  (cytosol)
   Genes: g.207114.CDS.1432 or g.207114.CDS.2372

78. CDP-diacylglycerol synthetase (n-C18:1) (DASYN181), EC 2.7.7.41
   CTP + H+ + 1,2-dioctadec-11-enoyl-sn-glycerol 3-phosphate -> CDP-1,2-dioctadec-11-enoylglycerol + Diphosphate  (cytosol)
   Genes: g.207114.CDS.313

79. Phosphatidylglycerol synthase (n-C18:1) (PGSA181), EC 2.7.8.5
   CDP-1,2-dioctadec-11-enoylglycerol + Glycerol 3-phosphate -> CMP + H+ + Phosphatidylglycerophosphate (dioctadec-11-enoyl, n-C18:1)  (cytosol)
   Genes: g.207114.CDS.1518

80. phosphatidylglycerol phosphate phosphatase (n-C18:1) (PGPP181), EC 3.1.3.27
   H2O + Phosphatidylglycerophosphate (dioctadec-11-enoyl, n-C18:1) -> Phosphatidylglycerol (dioctadec-11-enoyl, n-C18:1) + phosphate  (cytosol)
   Genes: g.207114.CDS.1977

81. Phosphatidylserine syntase (n-C18:1) (PSSA181), EC 2.7.8.8
   CDP-1,2-dioctadec-11-enoylglycerol + L-serine -> CMP + H+ + phosphatidylserine (dioctadec-11-enoyl, n-C18:1)  (cytosol)
   Genes: g.207114.CDS.2048

82. Phosphatidylserine decarboxylase (n-C18:1) (PSD181), EC 4.1.1.65
   H+ + phosphatidylserine (dioctadec-11-enoyl, n-C18:1) -> CO2 + phosphatidylethanolamine (dioctadec-11-enoyl, n-C18:1)  (cytosol)
   Genes: g.207114.CDS.2858

83. Lysophospholipase L1 (2-acylglycerophosphotidate, n-C18:1) (LPLIPAL1A181)
   1-octadec-11-enoyl-sn-glycerol 3-phosphate + H2O -> Glycerol 3-phosphate + H+ + octadecenoate (n-C18:1)  (cytosol)
   Genes: g.207114.CDS.2852

84. anteisopentadecanoyl-glycerol-3-phosphate O-acyltransferase (G3PATAI15)
   fa4coa,Anteiso-C15:0 CoA Anteisopentadecanoyl-CoA + Glycerol 3-phosphate + H+ -> 1-anteisopentadecanoyl-sn-glycerol 3-phosphate (12-methyl-tetradecanoyl, anteiso-C15) + CoA  (cytosol)
   Genes: g.207114.CDS.1281 and g.207114.CDS.2106

85. anteisopentadecanoyl-1-acylglycerol-3-phosphate O-acyltransferase (ACOAAGPATAI15)
   1-anteisopentadecanoyl-sn-glycerol 3-phosphate (12-methyl-tetradecanoyl, anteiso-C15) + fa4coa,Anteiso-C15:0 CoA Anteisopentadecanoyl-CoA -> CoA + H+ + 1,2-dianteisopentadecanoyl-sn-glycerol 3-phosphate (12-methyl-tetradecanoyl, anteiso-C15)  (cytosol)
   Genes: g.207114.CDS.2372 or g.207114.CDS.1432

86. anteisopentadecanoyl-phosphatidate cytidylyltransferase (DASYNAI15)
   CTP + H+ + 1,2-dianteisopentadecanoyl-sn-glycerol 3-phosphate (12-methyl-tetradecanoyl, anteiso-C15) -> CDP-1,2-dianteisopentadecanoylglycerol (12-methyl-tetradecanoyl, anteiso-C15) + Diphosphate  (cytosol)
   Genes: g.207114.CDS.313

87. anteisopentadecanoyl-CDPdiacylglycerolsn-glycerol-3-phosphate 3-phosphatidyltransferase (PGSAAI15)
   CDP-1,2-dianteisopentadecanoylglycerol (12-methyl-tetradecanoyl, anteiso-C15) + Glycerol 3-phosphate -> CMP + H+ + Phosphatidylglycerophosphate (12-methyl-tetradecanoyl, anteiso-C15)  (cytosol)
   Genes: g.207114.CDS.1518

88. anteisopentadecanoyl-Phosphatidylglycerophosphate phosphohydrolase (PGPPAI15)
   H2O + Phosphatidylglycerophosphate (12-methyl-tetradecanoyl, anteiso-C15) -> Phosphatidylglycerol (12-methyl-tetradecanoyl, anteiso-C15) + phosphate  (cytosol)
   Genes: g.207114.CDS.1977

89. anteisopentadecanoyl-CDPdiacylglycerol-serine O-phosphatidyltransferase (PSSAAI15)
   CDP-1,2-dianteisopentadecanoylglycerol (12-methyl-tetradecanoyl, anteiso-C15) + L-serine -> CMP + H+ + Phosphatidylserine (12-methyl-tetradecanoyl, anteiso-C15)  (cytosol)
   Genes: g.207114.CDS.2048

90. anteisopentadecanoyl-phosphatidylserine decarboxylase (PSDAI15)
   H+ + Phosphatidylserine (12-methyl-tetradecanoyl, anteiso-C15) -> CO2 + Phosphatidylethanolamine (12-methyl-tetradecanoyl, anteiso-C15)  (cytosol)
   Genes: g.207114.CDS.2858

91. anteisoheptadecanoyl-glycerol-3-phosphate O-acyltransferase (G3PATAI17)
   fa12coa,Anteiso-C17:0 CoA Anteisoheptadecanoyl-CoA + Glycerol 3-phosphate -> 1-anteisoheptadecanoyl-sn-glycerol 3-phosphate (14-methyl-hexadecanoyl, anteiso-C17) + CoA  (cytosol)
   Genes: g.207114.CDS.2106 and g.207114.CDS.1281

92. anteisoheptadecanoyl-1-acylglycerol-3-phosphate O-acyltransferase (ACOAAGPATAI17)
   1-anteisoheptadecanoyl-sn-glycerol 3-phosphate (14-methyl-hexadecanoyl, anteiso-C17) + fa12coa,Anteiso-C17:0 CoA Anteisoheptadecanoyl-CoA -> CoA + 1,2-dianteisoheptadecanoyl-sn-glycerol 3-phosphate (14-methyl-hexadecanoyl, anteiso-C17)  (cytosol)
   Genes: g.207114.CDS.1432 or g.207114.CDS.2372

93. anteisoheptadecanoyl-phosphatidate cytidylyltransferase (DASYNAI17)
   CTP + H+ + 1,2-dianteisoheptadecanoyl-sn-glycerol 3-phosphate (14-methyl-hexadecanoyl, anteiso-C17) -> CDP-1,2-dianteisoheptadecanoylglycerol (14-methyl-hexadecanoyl, anteiso-C17) + Diphosphate  (cytosol)
   Genes: g.207114.CDS.313

94. anteisoheptadecanoyl-CDPdiacylglycerolsn-glycerol-3-phosphate 3-phosphatidyltransferase (PGSAAI17)
   CDP-1,2-dianteisoheptadecanoylglycerol (14-methyl-hexadecanoyl, anteiso-C17) + Glycerol 3-phosphate -> CMP + H+ + Phosphatidylglycerophosphate (14-methyl-hexadecanoyl, anteiso-C17)  (cytosol)
   Genes: g.207114.CDS.1518